Path2Models BMID000000142400: Sulfur metabolism
Organism: Enterococcus casseliflavus EC20
2 reactions and 3 genes.
The model assigns no subsystems; reactions are grouped by the KEGG pathway of their KEGG reaction, so a group may be only a fragment of its pathway. Arrows are two-way because the pipeline did not curate directions.

1. O3-acetyl-L-serine:hydrogen-sulfide 2-amino-2-carboxyethyltransferase, EC 2.5.1.47, 2.5.1.49, 2.5.1.65, 4.2.99.8
   acetate + L-cysteine zwitterion ⇌ O-acetyl-L-serine zwitterion + hydrogen sulfide  (intracellular)
   Genes: ECBG_00809 or ECBG_01033

2. Succinyl-CoA:L-homoserine O-succinyltransferase, EC 2.3.1.46
   CoA + O-succinyl-L-homoserinate(1-) ⇌ L-homoserine zwitterion + succinyl-CoA(5-)  (intracellular)
   Genes: ECBG_00407

Genes: ECBG_00809, ECBG_01033, ECBG_00407